One subsystem of Path2Models BMID000000141870, a genome-scale metabolic model of Bacillus cellulosilyticus (strain ATCC 21833 / DSM 2522 / FERM P-1141 / JCM 9156 / N-4): 1 reaction and 1 gene.
The model assigns no subsystems; reactions are grouped by the KEGG pathway of their KEGG reaction, so a group may be only a fragment of its pathway. Arrows are two-way because the pipeline did not curate directions.

1. sedoheptulose-7-phosphate:D-glyceraldehyde-3-phosphate glycolaldehydetransferase, EC 2.2.1.-, 2.2.1.1
   sedoheptulose 7-phosphate(2-) + 1-deoxy-1-imino-D-erythrose 4-phosphate <=> 3-amino-3-deoxy-D-fructose 6-phosphate + D-ribose 5-phosphate  (intracellular)
   Genes: Bcell_2395
   KEGG R06590

Subsystem: Biosynthesis of ansamycins